Cardiolipin Biosynthesis CL(a-13:0/i-18:0/20:0/i-21:0) (SMP0460406)

Organism: Homo sapiens
Category: Metabolite Pathway / Metabolic

Summary
Cardiolipin (CL) is an important component of the inner mitochondrial membrane where it constitutes about 20% of the total lipid composition. It is essential for the optimal function of numerous enzymes that are involved in mitochondrial energy metabolism (Wikipedia). Cardiolipin biosynthesis occurs mainly in the mitochondria, but there also exists an alternative synthesis route for CDP-diacylglycerol that takes place in the endoplasmic reticulum. This second route may supplement this pathway. All membrane-localized enzymes are coloured dark green in the image. First, dihydroxyacetone phosphate (or glycerone phosphate) from glycolysis is used by the cytosolic enzyme glycerol-3-phosphate dehydrogenase [NAD(+)] to synthesize sn-glycerol 3-phosphate. Second, the mitochondrial outer membrane enzyme glycerol-3-phosphate acyltransferase esterifies an acyl-group to the sn-1 position of sn-glycerol 3-phosphate to form 1-acyl-sn-glycerol 3-phosphate (lysophosphatidic acid or LPA). Third, the enzyme 1-acyl-sn-glycerol-3-phosphate acyltransferase converts LPA into phosphatidic acid (PA or 1,2-diacyl-sn-glycerol 3-phosphate) by esterifying an acyl-group to the sn-2 position of the glycerol backbone. PA is then transferred to the inner mitochondrial membrane to continue cardiolipin synthesis. Fourth, magnesium-dependent phosphatidate cytidylyltransferase catalyzes the conversion of PA into CDP-diacylglycerol. Fifth, CDP-diacylglycerol--glycerol-3-phosphate 3-phosphatidyltransferase synthesizes phosphatidylglycerophosphate (PGP). Sixth, phosphatidylglycerophosphatase and protein-tyrosine phosphatase dephosphorylates PGP to form phosphatidylglycerol (PG). Last, cardiolipin synthase catalyzes the synthesis of cardiolipin by transferring a phosphatidyl group from a second CDP-diacylglycerol to PG. It requires a divalent metal cation cofactor.

Reactions among these elements
1. Dihydroxyacetone phosphate + NADH => Glycerol 3-phosphate + NAD; catalysed by Glycerol-3-phosphate dehydrogenase [NAD(+)], cytoplasmic (GPD1)
2. Anteisotridecanoyl-CoA + Glycerol 3-phosphate => Coenzyme A + LysoPA(a-13:0/0:0); catalysed by Glycerol-3-phosphate acyltransferase (GPAM)
3. LysoPA(a-13:0/0:0) + Isooctadecanoyl-CoA => PA(a-13:0/i-18:0) + Coenzyme A; catalysed by 1-Acyl-sn-glycerol-3-phosphate acyltransferase epsilon (AGPAT5)
4. Cytidine triphosphate + PA(a-13:0/i-18:0) => Pyrophosphate + CDP-DG(a-13:0/i-18:0); catalysed by Phosphatidate cytidylyltransferase 2 (CDS2)
5. CDP-DG(a-13:0/i-18:0) + Glycerol 3-phosphate => PGP(a-13:0/i-18:0) + Cytidine monophosphate; catalysed by CDP-diacylglycerol--glycerol-3-phosphate 3-phosphatidyltransferase, mitochondrial (PGS1)

Proteins
Glycerol-3-phosphate dehydrogenase [NAD(+)], cytoplasmic (GPD1, P21695); 1-Acyl-sn-glycerol-3-phosphate acyltransferase epsilon (AGPAT5, Q9NUQ2); Phosphatidate cytidylyltransferase 2 (CDS2, O95674); CDP-diacylglycerol--glycerol-3-phosphate 3-phosphatidyltransferase, mitochondrial (PGS1, Q32NB8); Phosphatidylglycerophosphatase and protein-tyrosine phosphatase 1 (PTPMT1, Q8WUK0); Cardiolipin synthase (CRLS1, Q9UJA2); Glycerol-3-phosphate acyltransferase

Genes in the diagram
GPAM

Metabolites
Anteisotridecanoyl-CoA; CDP-DG(a-13:0/i-18:0); Coenzyme A; Cytidine monophosphate; Cytidine triphosphate; Dihydroxyacetone phosphate; Glycerol 3-phosphate; Hydrogen Ion; Isooctadecanoyl-CoA; LysoPA(a-13:0/0:0); NAD; NADH; PA(a-13:0/i-18:0); PG(16:0/16:0); PGP(a-13:0/i-18:0); Phosphate; Pyrophosphate; Water

References
PMID 16678169, PMID 21173190, PMID 22409430, PMID 16460752, PMID 24549054, PMID 7772607, PMID 14702039, PMID 17974005